glycerol degradation to butanol in Veillonella parvula DSM 2008
Subsystem of Generated by homology with MetaCyc database (JunGeng/Microbiota-D3), a genome-scale metabolic model of Veillonella parvula DSM 2008. It holds 6 reactions and 7 genes.

1. glyceraldehyde-3-phosphate dehydrogenase;NAD-dependent glyceraldehyde-3-phosphate dehydrogenase;NAD+-dependent glyceraldehyde-3-phosphate dehydrogenase;glyceraldehyde 3-phosphate dehydrogenase, EC 1.2.1.12
   D-glyceraldehyde 3-phosphate + NAD+ + phosphate <=> 3-phospho-D-glyceroyl-phosphate + NADH + H+  (system)
   Genes: gap [WP_012864496.1]

2. phosphoglycerate kinase;3-phosphoglycerate kinase, EC 2.7.2.3
   ATP + 3-phospho-D-glycerate <=> ADP + 3-phospho-D-glyceroyl-phosphate  (system)
   Genes: CKV63_RS05550 [WP_012864495.1]

3. 2,3-bisphosphoglycerate-independent phosphoglycerate mutase;2,3-bisphosphoglycerate-dependent phosphoglycerate mutase;cofactor-independent phosphoglycerate mutase, EC 5.4.2.12
   2-phospho-D-glycerate <=> 3-phospho-D-glycerate  (system)
   Genes: cobC [WP_012864353.1] or gpmI [WP_012864493.1]

4. enolase;phosphoglycerate enolase;phosphopyruvate hydratase, EC 4.2.1.11
   2-phospho-D-glycerate <=> phosphoenolpyruvate + H2O  (system)
   Genes: eno [WP_012864492.1]

5. pyruvate kinase, EC 2.7.1.40
   ADP + phosphoenolpyruvate + H+ => ATP + pyruvate  (system)
   Genes: pyk [WP_012864720.1]

6. triose phosphate isomerase;D-glyceraldehyde-3-phosphate aldose-ketose-isomerase;triosephosphate isomerase;triose-phosphate isomerase, EC 5.3.1.1
   D-glyceraldehyde 3-phosphate <=> glycerone phosphate  (system)
   Genes: tpiA [WP_012864494.1] or CKV63_RS05550 [WP_012864495.1]

Genes: gap, cobC, gpmI, eno, tpiA, CKV63_RS05550, pyk